Pathway: Carbon metabolism - Streptococcus pneumoniae SPN994039 (serotype 3)
KEGG pathway spno01200
Organism: Streptococcus pneumoniae SPN994039 (serotype 3) (Prokaryotes > Bacteria > Bacilli > Streptococcus)
Derived from the reference map by orthology, which does not show that the pathway is active here.
Class: Pathway map

Carbon metabolism is the most basic aspect of life. This map presents an overall view of central carbon metabolism, where the number of carbons is shown for each compound denoted by a circle, excluding a cofactor (CoA, CoM, THF, or THMPT) that is replaced by an asterisk. The map contains carbon utilization pathways of glycolysis (map00010), pentose phosphate pathway (map00030), and citrate cycle (map00020), and six known carbon fixation pathways (map00710 and map00720) as well as some pathways of methane metabolism (map00680). The six carbon fixation pathways are: (1) reductive pentose phosphate cycle (Calvin cycle) in plants and cyanobacteria that perform oxygenic photosynthesis, (2) reductive citrate cycle in photosynthetic green sulfur bacteria and some chemolithoautotrophs, (3) 3-hydroxypropionate bi-cycle in photosynthetic green nonsulfur bacteria, two variants of 4-hydroxybutyrate pathways in Crenarchaeota called (4) hydroxypropionate-hydroxybutyrate cycle and (5) dicarboxylate-hydroxybutyrate cycle, and (6) reductive acetyl-CoA pathway in methanogenic bacteria.

## Glycolysis (Embden-Meyerhof pathway), glucose => pyruvate (module M00001, complete in this genome)
1) alpha-D-Glucose => alpha-D-Glucose 6-phosphate. ATP + alpha-D-Glucose <=> ADP + alpha-D-Glucose 6-phosphate (R01786, EC 2.7.1.2). Catalysed by glucokinase: glkA (SPN994039_06040).
2) alpha-D-Glucose 6-phosphate <=> D-Fructose 6-phosphate (R13199, EC 5.3.1.9). Catalysed by glucose-6-phosphate isomerase: pgi (SPN994039_18200).
3) D-Fructose 6-phosphate => D-Fructose 1,6-bisphosphate. ATP + D-Fructose 6-phosphate <=> ADP + D-Fructose 1,6-bisphosphate (R00756, EC 2.7.1.11). Catalysed by 6-phosphofructokinase 1: pfk (SPN994039_07940).
4) D-Fructose 1,6-bisphosphate <=> Glycerone phosphate + D-Glyceraldehyde 3-phosphate (R01068, EC 4.1.2.13). Catalysed by fructose-bisphosphate aldolase, class II: fba (SPN994039_05440).
5) Glycerone phosphate <=> D-Glyceraldehyde 3-phosphate. D-Glyceraldehyde 3-phosphate <=> Glycerone phosphate (R01015, EC 5.3.1.1). Catalysed by triosephosphate isomerase (TIM): tpi (SPN994039_13720).
6) D-Glyceraldehyde 3-phosphate <=> 3-Phospho-D-glyceroyl phosphate. D-Glyceraldehyde 3-phosphate + Orthophosphate + NAD+ <=> 3-Phospho-D-glyceroyl phosphate + NADH + H+ (R01061, EC 1.2.1.12). Catalysed by glyceraldehyde 3-phosphate dehydrogenase (phosphorylating): plr (SPN994039_17650).
7) 3-Phospho-D-glyceroyl phosphate <=> 3-Phospho-D-glycerate. ATP + 3-Phospho-D-glycerate <=> ADP + 3-Phospho-D-glyceroyl phosphate (R01512, EC 2.7.2.3). Catalysed by phosphoglycerate kinase: pgk (SPN994039_04550).
8) 3-Phospho-D-glycerate <=> 2-Phospho-D-glycerate. 2-Phospho-D-glycerate <=> 3-Phospho-D-glycerate (R01518, EC 5.4.2.11). Catalysed by 2,3-bisphosphoglycerate-dependent phosphoglycerate mutase: gpmA (SPN994039_14410).
9) 2-Phospho-D-glycerate <=> Phosphoenolpyruvate. 2-Phospho-D-glycerate <=> Phosphoenolpyruvate + H2O (R00658, EC 4.2.1.11). Catalysed by enolase 1/2/3: SPN994039_09450, eno (SPN994039_10230).
10) Phosphoenolpyruvate => Pyruvate. ATP + Pyruvate <=> ADP + Phosphoenolpyruvate (R00200, EC 2.7.1.40). Catalysed by pyruvate kinase: pyk (SPN994039_07950).

## Pentose phosphate pathway, oxidative phase, glucose-6P => ribulose-5P (module M00006, complete in this genome)
1) beta-D-Glucose 6-phosphate => D-Glucono-1,5-lactone 6-phosphate. beta-D-Glucose 6-phosphate + NADP+ <=> D-Glucono-1,5-lactone 6-phosphate + NADPH + H+ (R02736, EC 1.1.1.363, 1.1.1.49). Catalysed by glucose-6-phosphate 1-dehydrogenase: zwf (SPN994039_11020). Alternatively: beta-D-Glucose 6-phosphate + NAD+ <=> D-Glucono-1,5-lactone 6-phosphate + NADH + H+ (R10907, EC 1.1.1.363). Catalysed by glucose-6-phosphate 1-dehydrogenase: zwf.
2) D-Glucono-1,5-lactone 6-phosphate => 6-Phospho-D-gluconate. D-Glucono-1,5-lactone 6-phosphate + H2O <=> 6-Phospho-D-gluconate (R02035, EC 3.1.1.31). Catalysed by 6-phosphogluconolactonase: SPN994039_13070.
3) 6-Phospho-D-gluconate => D-Ribulose 5-phosphate. 6-Phospho-D-gluconate + NADP+ <=> D-Ribulose 5-phosphate + CO2 + NADPH + H+ (R01528, EC 1.1.1.44). Catalysed by 6-phosphogluconate dehydrogenase: gnd (SPN994039_03660). Alternatively: 6-Phospho-D-gluconate + NAD+ <=> D-Ribulose 5-phosphate + CO2 + NADH + H+ (R10221, EC 1.1.1.343). Catalysed by 6-phosphogluconate dehydrogenase: gnd.

## Cysteine biosynthesis, serine => cysteine (module M00021, complete in this genome)
1) L-Serine => O-Acetyl-L-serine. L-Serine + Acetyl-CoA <=> O-Acetyl-L-serine + CoA (R00586, EC 2.3.1.30). Catalysed by serine O-acetyltransferase: cysE (SPN994039_05320).
2) O-Acetyl-L-serine + Hydrogen sulfide => L-Cysteine. O-Acetyl-L-serine + Hydrogen sulfide <=> L-Cysteine + Acetate (R00897, EC 2.5.1.47). Catalysed by cysteine synthase: cysM (SPN994039_19450).

## Phosphate acetyltransferase-acetate kinase pathway, acetyl-CoA => acetate (module M00579, complete in this genome)
1) Acetyl-CoA <=> Acetyl phosphate. Acetyl-CoA + Orthophosphate <=> CoA + Acetyl phosphate (R00230, EC 2.3.1.8). Catalysed by phosphate acetyltransferase: pta (SPN994039_09990).
2) Acetyl phosphate <=> Acetate. ATP + Acetate <=> ADP + Acetyl phosphate (R00315, EC 2.7.2.1). Catalysed by acetate kinase: ackA (SPN994039_17940).

## Pentose phosphate pathway (Pentose phosphate cycle) (module M00004, partly present)
1) beta-D-Glucose 6-phosphate => D-Glucono-1,5-lactone 6-phosphate. Reaction R02736 (zwf), as in step 1 of module M00006. Alternatively: Reaction R10907 (zwf), as in step 1 of module M00006.
2) D-Glucono-1,5-lactone 6-phosphate => 6-Phospho-D-gluconate. Reaction R02035 (SPN994039_13070), as in step 2 of module M00006.
3) 6-Phospho-D-gluconate => D-Ribulose 5-phosphate. Reaction R01528 (gnd), as in step 3 of module M00006. Alternatively: Reaction R10221 (gnd), as in step 3 of module M00006.
4) D-Ribulose 5-phosphate <=> D-Xylulose 5-phosphate (R01529, EC 5.1.3.1). Catalysed by ribulose-phosphate 3-epimerase: rpe (SPN994039_17350).
5) From the product of step 3: D-Ribulose 5-phosphate <=> D-Ribose 5-phosphate. D-Ribose 5-phosphate <=> D-Ribulose 5-phosphate (R01056, EC 5.3.1.6). Catalysed by ribose 5-phosphate isomerase A: rpiA (SPN994039_07330).
6) D-Ribose 5-phosphate + D-Xylulose 5-phosphate <=> Sedoheptulose 7-phosphate + D-Glyceraldehyde 3-phosphate. Sedoheptulose 7-phosphate + D-Glyceraldehyde 3-phosphate <=> D-Ribose 5-phosphate + D-Xylulose 5-phosphate (R01641, EC 2.2.1.1). Catalysed by transketolase: SPN994039_09470, SPN994039_09480, SPN994039_14060, tkt (SPN994039_17810), SPN994039_18730, SPN994039_18740.
7) Sedoheptulose 7-phosphate + D-Glyceraldehyde 3-phosphate <=> D-Erythrose 4-phosphate + D-Fructose 6-phosphate. Reaction R08575. No gene is listed for this step.
8) D-Erythrose 4-phosphate + D-Xylulose 5-phosphate <=> D-Fructose 6-phosphate + D-Glyceraldehyde 3-phosphate. D-Fructose 6-phosphate + D-Glyceraldehyde 3-phosphate <=> D-Erythrose 4-phosphate + D-Xylulose 5-phosphate (R01067, EC 2.2.1.1). Catalysed by transketolase: SPN994039_09470, SPN994039_09480, SPN994039_14060, tkt, SPN994039_18730, SPN994039_18740.
9) D-Fructose 6-phosphate <=> alpha-D-Glucose 6-phosphate. Reaction R13199 (pgi), as in step 2 of module M00001.
10) alpha-D-Glucose 6-phosphate <=> beta-D-Glucose 6-phosphate (R02739, EC 5.3.1.9). Catalysed by glucose-6-phosphate isomerase: pgi.

## Semi-phosphorylative Entner-Doudoroff pathway, gluconate => glycerate-3P (module M00308, partly present)
1) D-Gluconic acid => 2-Dehydro-3-deoxy-D-gluconate. Reaction R01538. No gene is listed for this step.
2) 2-Dehydro-3-deoxy-D-gluconate => 2-Dehydro-3-deoxy-6-phospho-D-gluconate. ATP + 2-Dehydro-3-deoxy-D-gluconate <=> ADP + 2-Dehydro-3-deoxy-6-phospho-D-gluconate (R01541, EC 2.7.1.45). Catalysed by 2-dehydro-3-deoxygluconokinase: SPN994039_03240.
3) 2-Dehydro-3-deoxy-6-phospho-D-gluconate <=> D-Glyceraldehyde 3-phosphate + Pyruvate (R05605, EC 4.1.2.14). Catalysed by 2-dehydro-3-deoxyphosphogluconate aldolase / (4S)-4-hydroxy-2-oxoglutarate aldolase: kgdA (SPN994039_03230).
4) D-Glyceraldehyde 3-phosphate <=> 3-Phospho-D-glyceroyl phosphate. Reaction R01061 (plr), as in step 6 of module M00001.
5) 3-Phospho-D-glyceroyl phosphate <=> 3-Phospho-D-glycerate. Reaction R01512 (pgk), as in step 7 of module M00001.

## Further reactions
  Acetyl-CoA => Malonyl-CoA. ATP + Acetyl-CoA + HCO3- <=> ADP + Orthophosphate + Malonyl-CoA (R00742, EC 6.4.1.2). Catalysed by acetyl-CoA carboxylase, biotin carboxylase subunit: accC (SPN994039_04060); acetyl-CoA carboxylase carboxyl transferase subunit alpha: accA (SPN994039_04080); acetyl-CoA carboxylase carboxyl transferase subunit beta: accD (SPN994039_04070); acetyl-CoA carboxylase biotin carboxyl carrier protein: fabE (SPN994039_04040).
  Phosphoenolpyruvate => Oxaloacetate. Orthophosphate + Oxaloacetate <=> H2O + Phosphoenolpyruvate + CO2 (R00345, EC 4.1.1.31). Catalysed by phosphoenolpyruvate carboxylase: ppc (SPN994039_09690).
  D-Erythrose 4-phosphate + Glycerone phosphate => Sedoheptulose 1,7-bisphosphate. Sedoheptulose 1,7-bisphosphate <=> Glycerone phosphate + D-Erythrose 4-phosphate (R01829, EC 4.1.2.13). Catalysed by fructose-bisphosphate aldolase, class II: fba.
  Glycine => L-Serine. 5,10-Methylenetetrahydrofolate + Glycine + H2O <=> Tetrahydrofolate + L-Serine (R00945, EC 2.1.2.1). Catalysed by glycine hydroxymethyltransferase: glyA (SPN994039_09120).
  Glycine => Ammonia. Glycine + Tetrahydrofolate + NAD+ <=> 5,10-Methylenetetrahydrofolate + Ammonia + CO2 + NADH + H+ (R01221, EC 1.4.1.27). Catalysed by dihydrolipoyl dehydrogenase: acoL (SPN994039_10350).
  Formate + Tetrahydrofolate => 10-Formyltetrahydrofolate. Tetrahydrofolate + Formate + ATP <=> ADP + Orthophosphate + 10-Formyltetrahydrofolate (R00943, EC 6.3.4.3). Catalysed by formate--tetrahydrofolate ligase: fhs1 (SPN994039_10890).
  10-Formyltetrahydrofolate => 5,10-Methenyltetrahydrofolate. 5,10-Methenyltetrahydrofolate + H2O <=> 10-Formyltetrahydrofolate + H+ (R01655, EC 3.5.4.9). Catalysed by methylenetetrahydrofolate dehydrogenase (NADP+) / methenyltetrahydrofolate cyclohydrolase: folD (SPN994039_07310).
  5,10-Methenyltetrahydrofolate => 5,10-Methylenetetrahydrofolate. 5,10-Methylenetetrahydrofolate + NADP+ <=> 5,10-Methenyltetrahydrofolate + NADPH (R01220, EC 1.5.1.5). Catalysed by methylenetetrahydrofolate dehydrogenase (NADP+) / methenyltetrahydrofolate cyclohydrolase: folD.
  5,10-Methylenetetrahydrofolate => 5-Methyltetrahydrofolate. 5-Methyltetrahydrofolate + NAD+ <=> 5,10-Methylenetetrahydrofolate + NADH + H+ (R07168, EC 1.5.1.54). Catalysed by methylenetetrahydrofolate reductase (NADH): metF (SPN994039_05300).
  Dihydrolipoylprotein => Lipoylprotein. Dihydrolipoylprotein + NAD+ <=> Lipoylprotein + NADH + H+ (R03815, EC 1.8.1.4). Catalysed by dihydrolipoyl dehydrogenase: acoL.
  D-Ribose 5-phosphate <=> 5-Phospho-alpha-D-ribose 1-diphosphate. ATP + D-Ribose 5-phosphate <=> AMP + 5-Phospho-alpha-D-ribose 1-diphosphate (R01049, EC 2.7.6.1). Catalysed by ribose-phosphate pyrophosphokinase: prsA1 (SPN994039_00730), prsA2 (SPN994039_09940).
  Pyruvate => Acetyl-CoA. Pyruvate + CoA + NAD+ <=> Acetyl-CoA + CO2 + NADH + H+ (R00209, EC 1.2.1.104). Catalysed by pyruvate dehydrogenase E1 component subunit alpha: pdhA (SPN994039_10380); pyruvate dehydrogenase E1 component subunit beta: pdhB (SPN994039_10370); dihydrolipoyl dehydrogenase: acoL; pyruvate dehydrogenase E2 component (dihydrolipoyllysine-residue acetyltransferase): acoC (SPN994039_10360).
  D-Glyceraldehyde 3-phosphate => 3-Phospho-D-glycerate. D-Glyceraldehyde 3-phosphate + NADP+ + H2O <=> 3-Phospho-D-glycerate + NADPH + H+ (R01058, EC 1.2.1.9). Catalysed by glyceraldehyde-3-phosphate dehydrogenase (NADP+): gapN (SPN994039_10150).
  2-Oxoglutarate => Succinyl-CoA. 2-Oxoglutarate + CoA + NAD+ <=> Succinyl-CoA + CO2 + NADH + H+ (R08549, EC 1.2.1.105). Catalysed by dihydrolipoyl dehydrogenase: acoL.
  alpha-D-Glucose 6-phosphate <=> beta-D-Fructose 6-phosphate (R02740, EC 5.3.1.9). Catalysed by glucose-6-phosphate isomerase: pgi.
  L-Serine => Ammonia + Pyruvate. L-Serine <=> Pyruvate + Ammonia (R00220, EC 4.3.1.17, 4.3.1.19). Catalysed by L-serine dehydratase: sdhA (SPN994039_01370), sdhB (SPN994039_01380); threonine dehydratase: ilvA (SPN994039_04280).
  Ammonia => Carbamoyl phosphate. ATP + Ammonia + HCO3- <=> ADP + Carbamoyl phosphate + H2O (R00150, EC 2.7.2.2). Catalysed by carbamate kinase: arcC (SPN994039_18900).

## Modules complete in this genome
  Cysteine biosynthesis, serine => cysteine (M00021)
  Glycolysis, core module involving three-carbon compounds (M00002)
  PRPP biosynthesis, ribose-5P => PRPP (M00005)
  Pentose phosphate pathway, oxidative phase, glucose-6P => ribulose-5P (M00006)
  Glycolysis (Embden-Meyerhof pathway), glucose => pyruvate (M00001)
  Phosphate acetyltransferase-acetate kinase pathway, acetyl-CoA => acetate (M00579)
  Pyruvate oxidation, pyruvate => acetyl-CoA (M00307)
